Cardiolipin Biosynthesis CL(a-13:0/a-13:0/i-19:0/a-13:0) (SMP0043878, PW044782)

Organism: Homo sapiens
Category: Disease

Description
Cardiolipin (CL) is an important component of the inner mitochondrial membrane where it constitutes about 20% of the total lipid composition. It is essential for the optimal function of numerous enzymes that are involved in mitochondrial energy metabolism. (Wikipedia) Cardiolipin biosynthesis occurs mainly in the mitochondria, but there also exists an alternative synthesis route for CDP-diacylglycerol that takes place in the endoplasmic reticulum. This second route may supplement this pathway. All membrane-localized enzymes are coloured dark green in the image. First, dihydroxyacetone phosphate (or glycerone phosphate) from glycolysis is used by the cytosolic enzyme glycerol-3-phosphate dehydrogenase [NAD(+)] to synthesize sn-glycerol 3-phosphate. Second, the mitochondrial outer membrane enzyme glycerol-3-phosphate acyltransferase esterifies an acyl-group to the sn-1 position of sn-glycerol 3-phosphate to form 1-acyl-sn-glycerol 3-phosphate (lysophosphatidic acid or LPA). Third, the enzyme 1-acyl-sn-glycerol-3-phosphate acyltransferase converts LPA into phosphatidic acid (PA or 1,2-diacyl-sn-glycerol 3-phosphate) by esterifying an acyl-group to the sn-2 position of the glycerol backbone. PA is then transferred to the inner mitochondrial membrane to continue cardiolipin synthesis. Fourth, magnesium-dependent phosphatidate cytidylyltransferase catalyzes the conversion of PA into CDP-diacylglycerol. Fifth, CDP-diacylglycerol--glycerol-3-phosphate 3-phosphatidyltransferase synthesizes phosphatidylglycerophosphate (PGP). Sixth, phosphatidylglycerophosphatase and protein-tyrosine phosphatase dephosphorylates PGP to form phosphatidylglycerol (PG). Last, cardiolipin synthase catalyzes the synthesis of cardiolipin by transferring a phosphatidyl group from a second CDP-diacylglycerol to PG. It requires a divalent metal cation cofactor. Newly synthesized cardiolipins undergo remodeling, a process carried out by the enzyme tafazzin. A mutated tafazzin gene disrupts this post-synthetic remodeling and causes Barth syndrome (BTHS), an X-linked human disease (PMID: 16973164). BTHS patients seem to lack acyl specificity and consequently, many potential cardiolipin species can exist (PMID: 16226238).

Proteins
Phosphatidate cytidylyltransferase 2 (CDS2, O95674); Cardiolipin synthase (CRLS1, Q9UJA2); CDP-diacylglycerol--glycerol-3-phosphate 3-phosphatidyltransferase, mitochondrial (PGS1, Q32NB8); Glycerol-3-phosphate acyltransferase 1, mitochondrial (GPAM, Q9HCL2); Glycerol-3-phosphate dehydrogenase [NAD(+)], cytoplasmic (GPD1, P21695); Phosphatidylglycerophosphatase and protein-tyrosine phosphatase 1 (PTPMT1, Q8WUK0); 1-acyl-sn-glycerol-3-phosphate acyltransferase epsilon (AGPAT5, Q9NUQ2)

Metabolites
Anteisotridecanoyl-CoA; CDP-DG(a-13:0/a-13:0); CDP-DG(i-19:0/a-13:0); CL(a-13:0/a-13:0/i-19:0/a-13:0); Coenzyme A; Cytidine monophosphate; Cytidine triphosphate; Dihydroxyacetone phosphate; Glycerol 3-phosphate; Hydrogen Ion; LPA(a-13:0/0:0); NAD; NADH; PA(a-13:0/a-13:0); PG(a-13:0/a-13:0); PGP(a-13:0/a-13:0); Phosphate; Pyrophosphate; Water

Reactions and transport
1. NADH + Dihydroxyacetone phosphate + Hydrogen Ion => NAD + Glycerol 3-phosphate; catalyst: Glycerol-3-phosphate dehydrogenase [NAD(+)], cytoplasmic (GPD1)
2. Anteisotridecanoyl-CoA + Glycerol 3-phosphate => Coenzyme A + LPA(a-13:0/0:0); catalyst: Glycerol-3-phosphate acyltransferase 1, mitochondrial (GPAM)
3. Anteisotridecanoyl-CoA + LPA(a-13:0/0:0) => Coenzyme A + PA(a-13:0/a-13:0); catalyst: 1-acyl-sn-glycerol-3-phosphate acyltransferase epsilon (AGPAT5)
4. Cytidine triphosphate + PA(a-13:0/a-13:0) => CDP-DG(a-13:0/a-13:0) + Pyrophosphate; catalyst: Phosphatidate cytidylyltransferase 2 (CDS2); EC 2.7.7.41
5. CDP-DG(a-13:0/a-13:0) + Glycerol 3-phosphate => Cytidine monophosphate + PGP(a-13:0/a-13:0); catalyst: CDP-diacylglycerol--glycerol-3-phosphate 3-phosphatidyltransferase, mitochondrial (PGS1); EC 2.7.8.5
6. Water + PGP(a-13:0/a-13:0) => Phosphate + PG(a-13:0/a-13:0); catalyst: Phosphatidylglycerophosphatase and protein-tyrosine phosphatase 1 (PTPMT1)
7. CDP-DG(i-19:0/a-13:0) + PG(a-13:0/a-13:0) => Cytidine monophosphate + CL(a-13:0/a-13:0/i-19:0/a-13:0); catalyst: Cardiolipin synthase (CRLS1)

Linked pathways
Glycolysis via Dihydroxyacetone phosphate

References
PMID 16678169, PMID 21173190, PMID 22409430, PMID 18238778, PMID 16460752, PMID 24549054, PMID 7772607, PMID 14702039, PMID 17974005